B_wexlerae (DriesClose/Validation-PaRMMoSaHN), a genome-scale metabolic model of an organism or community that the file does not name: subsystems with one or two reactions (part 2 of 4)

beta-alanine biosynthesis III
- H+ + L-Aspartate => CO2 + beta-Alanine in the cytosol. L-aspartate 1-carboxy-lyase (beta-alanine-forming) (EC 4.1.1.11), encoded by KMAKEL_20950.

PWY-8419
- L-Aspartate => NH3 + Fumarate in the cytosol. L-Aspartate ammonia-lyase (EC 4.3.1.1), encoded by KMAKEL_05965.

assimilatory sulfate reduction III
- ATP + Sulfate <=> PPi + APS in the cytosol. ATP:sulfate adenylyltransferase (EC 2.7.7.4), encoded by KMAKEL_10800 and KMAKEL_10805.
- ATP + Selenate => PPi + H+ + Adenylylselenate in the cytosol. ATP:selenate adenylyltransferase (EC 2.7.7.4), encoded by KMAKEL_10800 and KMAKEL_10805.

selenate reduction
- ATP + Sulfate <=> PPi + APS in the cytosol. ATP:sulfate adenylyltransferase (EC 2.7.7.4), encoded by KMAKEL_10800 and KMAKEL_10805.
- ATP + Selenate => PPi + H+ + Adenylylselenate in the cytosol. ATP:selenate adenylyltransferase (EC 2.7.7.4), encoded by KMAKEL_10800 and KMAKEL_10805.

assimilatory sulfate reduction II
- ATP + Sulfate <=> PPi + APS in the cytosol. ATP:sulfate adenylyltransferase (EC 2.7.7.4), encoded by KMAKEL_10800 and KMAKEL_10805.
- ATP + Selenate => PPi + H+ + Adenylylselenate in the cytosol. ATP:selenate adenylyltransferase (EC 2.7.7.4), encoded by KMAKEL_10800 and KMAKEL_10805.

sulfite oxidation II
- Phosphate + APS => ADP + Sulfate in the cytosol. ADP:sulfate adenylyltransferase (EC 2.7.7.5), encoded by KMAKEL_08910.
- APS + FADH2 => 2 H+ + AMP + FAD + Sulfite in the cytosol. AMP,sulfite:acceptor oxidoreductase (adenosine-5'-phosphosulfate-forming) (EC 1.8.99.2), encoded by KMAKEL_10790.

5,6-dimethylbenzimidazole biosynthesis I (aerobic)
- Riboflavin + ATP => H+ + ADP + FMN in the cytosol. ATP:riboflavin 5'-phosphotransferase (EC 2.7.1.26), encoded by KMAKEL_01545.

roseoflavin biosynthesis
- Riboflavin + ATP => H+ + ADP + FMN in the cytosol. ATP:riboflavin 5'-phosphotransferase (EC 2.7.1.26), encoded by KMAKEL_01545.

PWY4
- H2O + L-Arginine => NH3 + Citrulline in the cytosol. L-Arginine iminohydrolase (EC 3.5.3.6), no gene assigned.

arginine dependent acid resistance
- H+ + L-Arginine => CO2 + Agmatine in the cytosol. L-arginine carboxy-lyase (agmatine-forming) (EC 4.1.1.19), encoded by KMAKEL_05950 or KMAKEL_07930.

L-arginine degradation III (arginine decarboxylase/agmatinase pathway)
- H+ + L-Arginine => CO2 + Agmatine in the cytosol. L-arginine carboxy-lyase (agmatine-forming) (EC 4.1.1.19), encoded by KMAKEL_05950 or KMAKEL_07930.

putrescine biosynthesis I
- H+ + L-Arginine => CO2 + Agmatine in the cytosol. L-arginine carboxy-lyase (agmatine-forming) (EC 4.1.1.19), encoded by KMAKEL_05950 or KMAKEL_07930.

spermidine biosynthesis III
- H+ + L-Arginine => CO2 + Agmatine in the cytosol. L-arginine carboxy-lyase (agmatine-forming) (EC 4.1.1.19), encoded by KMAKEL_05950 or KMAKEL_07930.

D-cycloserine biosynthesis
- Acetyl-CoA + L-Serine => CoA + O-Acetyl-L-serine in the cytosol. acetyl-CoA:L-serine O-acetyltransferase (EC 2.3.1.30), encoded by KMAKEL_03220.

N-3-oxalyl-L-2,3-diaminopropanoate biosynthesis
- Acetyl-CoA + L-Serine => CoA + O-Acetyl-L-serine in the cytosol. acetyl-CoA:L-serine O-acetyltransferase (EC 2.3.1.30), encoded by KMAKEL_03220.
- Oxalyl-CoA + L-2,3-Diaminopropionate => H+ + CoA + N3-Oxalyl-L-2,3-diaminopropanoate in the cytosol. Oxalyl-CoA:L-2,3-diaminopropanoate N3-oxalyltransferase (EC 2.3.1.58), encoded by KMAKEL_12665.

vancomycin resistance II
- L-Serine <=> D-Serine in the cytosol. serine racemase (EC 5.1.1.10, 5.1.1.18), encoded by KMAKEL_16170.

PWY-8140
- L-Serine <=> D-Serine in the cytosol. serine racemase (EC 5.1.1.10, 5.1.1.18), encoded by KMAKEL_16170.

betanidin degradation
- H2O2 + Methanol => 2 H2O + Formaldehyde in the cytosol. methanol:hydrogen-peroxide oxidoreductase (EC 1.11.1.6, 1.11.1.21), encoded by KMAKEL_02865.

matairesinol biosynthesis
- H2O2 + Methanol => 2 H2O + Formaldehyde in the cytosol. methanol:hydrogen-peroxide oxidoreductase (EC 1.11.1.6, 1.11.1.21), encoded by KMAKEL_02865.

sesamin biosynthesis
- H2O2 + Methanol => 2 H2O + Formaldehyde in the cytosol. methanol:hydrogen-peroxide oxidoreductase (EC 1.11.1.6, 1.11.1.21), encoded by KMAKEL_02865.

justicidin B biosynthesis
- H2O2 + Methanol => 2 H2O + Formaldehyde in the cytosol. methanol:hydrogen-peroxide oxidoreductase (EC 1.11.1.6, 1.11.1.21), encoded by KMAKEL_02865.

baicalein degradation (hydrogen peroxide detoxification)
- H2O2 + Methanol => 2 H2O + Formaldehyde in the cytosol. methanol:hydrogen-peroxide oxidoreductase (EC 1.11.1.6, 1.11.1.21), encoded by KMAKEL_02865.

luteolin triglucuronide degradation
- H2O2 + Methanol => 2 H2O + Formaldehyde in the cytosol. methanol:hydrogen-peroxide oxidoreductase (EC 1.11.1.6, 1.11.1.21), encoded by KMAKEL_02865.

xanthommatin biosynthesis
- H2O2 + Methanol => 2 H2O + Formaldehyde in the cytosol. methanol:hydrogen-peroxide oxidoreductase (EC 1.11.1.6, 1.11.1.21), encoded by KMAKEL_02865.

L-ascorbate biosynthesis IV (animals, D-glucuronate pathway)
- H+ + L-Ascorbate => L-xylo-Hexulonolactone in the cytosol. rxn00449 (EC 1.1.3.8), encoded by KMAKEL_06895.
- O2 + L-Gulonolactone => H2O2 + L-xylo-Hexulonolactone in the cytosol. L-gulono-1,4-lactone:oxygen 2-oxidoreductase (EC 1.1.3.8), encoded by KMAKEL_06895.

S-methyl-L-methionine cycle
- L-Methionine + S-Adenosyl-L-methionine <=> S-Adenosyl-homocysteine + S-Methyl-L-methionine in the cytosol. S-Adenosyl-L-methionine:L-methionine S-methyltransferase (EC 2.1.1.12), encoded by KMAKEL_02550.
- S-Adenosyl-L-methionine + Selenomethionine => S-Adenosyl-homocysteine + Se-Methylselenomethionine in the cytosol. S-Adenosyl-L-methionine:L-methionine S-methyltransferase (EC 2.1.1.12), encoded by KMAKEL_02550.

seleno-amino acid detoxification and volatilization II
- L-Methionine + S-Adenosyl-L-methionine <=> S-Adenosyl-homocysteine + S-Methyl-L-methionine in the cytosol. S-Adenosyl-L-methionine:L-methionine S-methyltransferase (EC 2.1.1.12), encoded by KMAKEL_02550.
- S-Adenosyl-L-methionine + Selenomethionine => S-Adenosyl-homocysteine + Se-Methylselenomethionine in the cytosol. S-Adenosyl-L-methionine:L-methionine S-methyltransferase (EC 2.1.1.12), encoded by KMAKEL_02550.

staphyloferrin A biosynthesis
- Ornithine <=> D-Ornithine in the cytosol. ornithine racemase (EC 5.1.1.10, 5.1.1.12), encoded by KMAKEL_16170.

(S)-reticuline biosynthesis I
- 2-Oxoglutarate + L-Tryptophan <=> L-Glutamate + Indolepyruvate in the cytosol. L-Tryptophan:2-oxoglutarate aminotransferase (EC 2.6.1.1, 2.6.1.57, 2.6.1.27), encoded by KMAKEL_08250.
- 2-Oxoglutarate + 5-Hydroxy-L-tryptophan <=> L-Glutamate + 5-Hydroxyindolepyruvate in the cytosol. 5-Hydroxy-L-tryptophan:2-oxoglutarate aminotransferase (EC 2.6.1.1, 2.6.1.57, 2.6.1.27), encoded by KMAKEL_08250.

L-tryptophan degradation VIII (to tryptophol)
- 2-Oxoglutarate + L-Tryptophan <=> L-Glutamate + Indolepyruvate in the cytosol. L-Tryptophan:2-oxoglutarate aminotransferase (EC 2.6.1.1, 2.6.1.57, 2.6.1.27), encoded by KMAKEL_08250.
- 2-Oxoglutarate + 5-Hydroxy-L-tryptophan <=> L-Glutamate + 5-Hydroxyindolepyruvate in the cytosol. 5-Hydroxy-L-tryptophan:2-oxoglutarate aminotransferase (EC 2.6.1.1, 2.6.1.57, 2.6.1.27), encoded by KMAKEL_08250.

L-tyrosine degradation II
- 2-Oxoglutarate + L-Tryptophan <=> L-Glutamate + Indolepyruvate in the cytosol. L-Tryptophan:2-oxoglutarate aminotransferase (EC 2.6.1.1, 2.6.1.57, 2.6.1.27), encoded by KMAKEL_08250.
- 2-Oxoglutarate + 5-Hydroxy-L-tryptophan <=> L-Glutamate + 5-Hydroxyindolepyruvate in the cytosol. 5-Hydroxy-L-tryptophan:2-oxoglutarate aminotransferase (EC 2.6.1.1, 2.6.1.57, 2.6.1.27), encoded by KMAKEL_08250.

4-hydroxyphenylpyruvate biosynthesis
- 2-Oxoglutarate + L-Tryptophan <=> L-Glutamate + Indolepyruvate in the cytosol. L-Tryptophan:2-oxoglutarate aminotransferase (EC 2.6.1.1, 2.6.1.57, 2.6.1.27), encoded by KMAKEL_08250.
- 2-Oxoglutarate + 5-Hydroxy-L-tryptophan <=> L-Glutamate + 5-Hydroxyindolepyruvate in the cytosol. 5-Hydroxy-L-tryptophan:2-oxoglutarate aminotransferase (EC 2.6.1.1, 2.6.1.57, 2.6.1.27), encoded by KMAKEL_08250.

atromentin biosynthesis
- 2-Oxoglutarate + L-Tryptophan <=> L-Glutamate + Indolepyruvate in the cytosol. L-Tryptophan:2-oxoglutarate aminotransferase (EC 2.6.1.1, 2.6.1.57, 2.6.1.27), encoded by KMAKEL_08250.
- 2-Oxoglutarate + 5-Hydroxy-L-tryptophan <=> L-Glutamate + 5-Hydroxyindolepyruvate in the cytosol. 5-Hydroxy-L-tryptophan:2-oxoglutarate aminotransferase (EC 2.6.1.1, 2.6.1.57, 2.6.1.27), encoded by KMAKEL_08250.

indole-3-acetate biosynthesis VI (bacteria)
- 2-Oxoglutarate + L-Tryptophan <=> L-Glutamate + Indolepyruvate in the cytosol. L-Tryptophan:2-oxoglutarate aminotransferase (EC 2.6.1.1, 2.6.1.57, 2.6.1.27), encoded by KMAKEL_08250.
- 2-Oxoglutarate + 5-Hydroxy-L-tryptophan <=> L-Glutamate + 5-Hydroxyindolepyruvate in the cytosol. 5-Hydroxy-L-tryptophan:2-oxoglutarate aminotransferase (EC 2.6.1.1, 2.6.1.57, 2.6.1.27), encoded by KMAKEL_08250.

L-tyrosine degradation I
- 2-Oxoglutarate + L-Tryptophan <=> L-Glutamate + Indolepyruvate in the cytosol. L-Tryptophan:2-oxoglutarate aminotransferase (EC 2.6.1.1, 2.6.1.57, 2.6.1.27), encoded by KMAKEL_08250.
- 2-Oxoglutarate + 5-Hydroxy-L-tryptophan <=> L-Glutamate + 5-Hydroxyindolepyruvate in the cytosol. 5-Hydroxy-L-tryptophan:2-oxoglutarate aminotransferase (EC 2.6.1.1, 2.6.1.57, 2.6.1.27), encoded by KMAKEL_08250.

L-homophenylalanine biosynthesis
- 2-Oxoglutarate + L-Phenylalanine <=> L-Glutamate + Phenylpyruvate in the cytosol. L-Phenylalanine:2-oxoglutarate aminotransferase (EC 2.6.1.1, 2.6.1.57, 2.6.1.27), encoded by KMAKEL_08250.

pyruvate fermentation to lactate
- NAD + L-Lactate <=> H+ + Pyruvate + NADH in the cytosol. (S)-Lactate:NAD+ oxidoreductase (EC 1.1.1.27), encoded by KMAKEL_20560.
- NAD + 3-Mercaptolactate <=> H+ + NADH + Mercaptopyruvate in the cytosol. 3-Mercaptolactate:NAD+ oxidoreductase (EC 1.1.1.27), encoded by KMAKEL_20560.

vancomycin resistance I
- NAD + D-Lactate <=> H+ + Pyruvate + NADH in the cytosol. (R)-Lactate:NAD+ oxidoreductase (EC 1.1.1.28), encoded by KMAKEL_00295.

PWY-8274
- NAD + D-Lactate <=> H+ + Pyruvate + NADH in the cytosol. (R)-Lactate:NAD+ oxidoreductase (EC 1.1.1.28), encoded by KMAKEL_00295.

4-hydroxyphenylacetate degradation
- H2O + NADP + 4-Oxobutanoate => 2 H+ + NADPH + Succinate in the cytosol. Succinate-semialdehyde:NADP+ oxidoreductase (EC 1.2.1.79), encoded by KMAKEL_18435.

nicotine degradation I (pyridine pathway)
- H2O + NADP + 4-Oxobutanoate => 2 H+ + NADPH + Succinate in the cytosol. Succinate-semialdehyde:NADP+ oxidoreductase (EC 1.2.1.79), encoded by KMAKEL_18435.

4-aminobutanoate degradation III
- H2O + NADP + 4-Oxobutanoate => 2 H+ + NADPH + Succinate in the cytosol. Succinate-semialdehyde:NADP+ oxidoreductase (EC 1.2.1.79), encoded by KMAKEL_18435.

4-aminobutanoate degradation II
- H2O + NADP + 4-Oxobutanoate => 2 H+ + NADPH + Succinate in the cytosol. Succinate-semialdehyde:NADP+ oxidoreductase (EC 1.2.1.79), encoded by KMAKEL_18435.

nicotine degradation II (pyrrolidine pathway)
- H2O + NADP + 4-Oxobutanoate => 2 H+ + NADPH + Succinate in the cytosol. Succinate-semialdehyde:NADP+ oxidoreductase (EC 1.2.1.79), encoded by KMAKEL_18435.

jadomycin biosynthesis
- ATP + H2CO3 + Acetyl-CoA => Phosphate + H+ + ADP + Malonyl-CoA in the cytosol. Acetyl-CoA:carbon-dioxide ligase (ADP-forming) (EC 6.4.1.2), encoded by KMAKEL_15500 or KMAKEL_19625 or KMAKEL_21545.

chitin degradation I (archaea)
- H2O + D-Glucosamine phosphate => NH3 + D-fructose-6-phosphate in the cytosol. D-glucosamine-6-phosphate aminohydrolase (ketol isomerizing) (EC 3.5.99.6, 5.3.1.10), encoded by KMAKEL_06950.
- H2O + D-Glucosamine phosphate => NH3 + 6-O-phosphonato-beta-D-fructofuranose in the cytosol. D-glucosamine-6-phosphate aminohydrolase (ketol isomerizing) (EC 3.5.99.6, 5.3.1.10), encoded by KMAKEL_06950.

urea degradation I
- ATP + Urea + H2CO3 => Phosphate + H+ + ADP + Allophanate in the cytosol. Urea:carbon-dioxide ligase (ADP-forming) (EC 6.3.4.6, 3.5.1.45), encoded by KMAKEL_01440 and KMAKEL_05115.
- H2O + CO2 + ATP + Urea => Phosphate + 2 H+ + ADP + Allophanate in the cytosol. Urea carboxylase (EC 6.3.4.6, 3.5.1.45), encoded by KMAKEL_01440 and KMAKEL_05115.

L-cysteine degradation II
- H2O + L-Cysteine => H+ + Pyruvate + NH3 + H2S in the cytosol. L-Cysteine hydrogen-sulfide-lyase (deaminating; pyruvate-forming) (EC 4.4.1.1, 4.2.1.15), encoded by KMAKEL_01360 or KMAKEL_02960 or KMAKEL_12675.

nitrate reduction II (assimilatory)
- H+ + NADH + Nitrate => H2O + Nitrite + NAD in the cytosol. nitrite:NAD+ oxidoreductase (EC 1.7.1.1, 1.6.6.1), encoded by KMAKEL_05450.

CDP-diacylglycerol biosynthesis II
- H+ + NADH + Glycerone-phosphate => NAD + Glycerol-3-phosphate in the cytosol. sn-Glycerol-3-phosphate:NAD+ 2-oxidoreductase (EC 1.1.1.8), encoded by KMAKEL_16285.
- H+ + NADPH + Glycerone-phosphate => NADP + Glycerol-3-phosphate in the cytosol. sn-Glycerol-3-phosphate:NADP+ 2-oxidoreductase (EC 1.1.1.94), encoded by KMAKEL_16285.

CDP-diacylglycerol biosynthesis I
- H+ + NADH + Glycerone-phosphate => NAD + Glycerol-3-phosphate in the cytosol. sn-Glycerol-3-phosphate:NAD+ 2-oxidoreductase (EC 1.1.1.8), encoded by KMAKEL_16285.
- H+ + NADPH + Glycerone-phosphate => NADP + Glycerol-3-phosphate in the cytosol. sn-Glycerol-3-phosphate:NADP+ 2-oxidoreductase (EC 1.1.1.94), encoded by KMAKEL_16285.

CDP-diacylglycerol biosynthesis III
- H+ + NADH + Glycerone-phosphate => NAD + Glycerol-3-phosphate in the cytosol. sn-Glycerol-3-phosphate:NAD+ 2-oxidoreductase (EC 1.1.1.8), encoded by KMAKEL_16285.
- H+ + NADPH + Glycerone-phosphate => NADP + Glycerol-3-phosphate in the cytosol. sn-Glycerol-3-phosphate:NADP+ 2-oxidoreductase (EC 1.1.1.94), encoded by KMAKEL_16285.

glycerol-3-phosphate shuttle
- H+ + NADH + Glycerone-phosphate => NAD + Glycerol-3-phosphate in the cytosol. sn-Glycerol-3-phosphate:NAD+ 2-oxidoreductase (EC 1.1.1.8), encoded by KMAKEL_16285.

phosphatidate biosynthesis (yeast)
- H+ + NADH + Glycerone-phosphate => NAD + Glycerol-3-phosphate in the cytosol. sn-Glycerol-3-phosphate:NAD+ 2-oxidoreductase (EC 1.1.1.8), encoded by KMAKEL_16285.

glycerol degradation I
- ATP + Glycerol => H+ + ADP + Glycerol-3-phosphate in the cytosol. ATP:glycerol 3-phosphotransferase (EC 2.7.1.30), encoded by KMAKEL_06855 or KMAKEL_12085 or KMAKEL_20470.

L-cysteine degradation III
- 2-Oxoglutarate + L-Cysteine <=> L-Glutamate + Mercaptopyruvate in the cytosol. L-Cysteine:2-oxoglutarate aminotransferase (EC 2.6.1.1), encoded by KMAKEL_08250.

L-cysteine biosynthesis VIII (Thermococcus kodakarensis)
- O-Acetyl-L-serine + H2S => Acetate + L-Cysteine in the cytosol. O3-acetyl-L-serine:hydrogen-sulfide 2-amino-2-carboxyethyltransferase (EC 2.5.1.47), encoded by KMAKEL_12665.

PWY3
- H2O + Cys-Gly => Glycine + L-Cysteine in the cytosol. L-cysteinylglycine dipeptidase (EC 3.4.13.18), encoded by KMAKEL_20690.

beta-alanine degradation II
- L-Alanine + 3-Oxopropanoate <=> Pyruvate + beta-Alanine in the cytosol. L-Alanine:3-oxopropanoate aminotransferase (EC 2.6.1.18), encoded by KMAKEL_01815 or KMAKEL_05580.
- L-Alanine + 3-Oxo-2-methylpropanoate <=> Pyruvate + L-3-Amino-isobutyrate in the cytosol. L-Alanine:3-oxopropanoate aminotransferase (EC 2.6.1.18), encoded by KMAKEL_01815 or KMAKEL_05580.

2-methylcitrate cycle I
- H2O + Oxaloacetate + Propionyl-CoA => H+ + CoA + 2-Methylcitrate in the cytosol. propanoyl-CoA:oxaloacetate C-propanoyltransferase (thioester-hydrolysing, 1-carboxyethyl-forming) (EC 2.3.3.5, 4.1.3.31), encoded by KMAKEL_18010 or KMAKEL_20315.

2-methylcitrate cycle II
- H2O + Oxaloacetate + Propionyl-CoA => H+ + CoA + 2-Methylcitrate in the cytosol. propanoyl-CoA:oxaloacetate C-propanoyltransferase (thioester-hydrolysing, 1-carboxyethyl-forming) (EC 2.3.3.5, 4.1.3.31), encoded by KMAKEL_18010 or KMAKEL_20315.

glycine biosynthesis I
- H2O + Glycine + 5-10-Methylenetetrahydrofolate <=> L-Serine + Tetrahydrofolate in the cytosol. 5,10-Methylenetetrahydrofolate:glycine hydroxymethyltransferase (EC 2.1.2.1), encoded by KMAKEL_02910.
- L-Serine + H4MPT => H2O + Glycine + 5,10-Methylenetetrahydromethanopterin in the cytosol. 5,10-methylenetetrahydromethanopterin:glycine hydroxymethyltransferase (EC 2.1.2.1), encoded by KMAKEL_02910. Closed in the default model.

pyrimidine nucleobases salvage I
- PRPP + Uracil => PPi + H+ + UMP in the cytosol. UMP:diphosphate phospho-alpha-D-ribosyltransferase (EC 2.4.2.9), encoded by KMAKEL_10860.

acridone alkaloid biosynthesis
- NH3 + Chorismate => H2O + H+ + Pyruvate + Anthranilate in the cytosol. chorismate pyruvate-lyase (amino-accepting; anthranilate-forming) (EC 4.1.3.27), encoded by KMAKEL_14850 and KMAKEL_14855.
- L-Glutamine + Chorismate => H+ + Pyruvate + L-Glutamate + Anthranilate in the cytosol. Chorismate pyruvate-lyase (amino-accepting) (EC 4.1.3.27), encoded by KMAKEL_14850 and KMAKEL_14855.

4-hydroxy-2(1H)-quinolone biosynthesis
- NH3 + Chorismate => H2O + H+ + Pyruvate + Anthranilate in the cytosol. chorismate pyruvate-lyase (amino-accepting; anthranilate-forming) (EC 4.1.3.27), encoded by KMAKEL_14850 and KMAKEL_14855.
- L-Glutamine + Chorismate => H+ + Pyruvate + L-Glutamate + Anthranilate in the cytosol. Chorismate pyruvate-lyase (amino-accepting) (EC 4.1.3.27), encoded by KMAKEL_14850 and KMAKEL_14855.

phosphatidylcholine resynthesis via glycerophosphocholine
- H2O + Glycerophosphocholine => H+ + Glycerol-3-phosphate + Choline in the cytosol. sn-Glycero-3-phosphocholine glycerophosphohydrolase (EC 3.1.4.46), encoded by KMAKEL_04495.
- H2O + Glycerophosphoethanolamine => H+ + Glycerol-3-phosphate + Aminoethanol in the cytosol. sn-Glycero-3-phosphoethanolamine glycerophosphohydrolase (EC 3.1.4.46), encoded by KMAKEL_04495.

phospholipid remodeling (phosphatidylethanolamine, yeast)
- H2O + Glycerophosphocholine => H+ + Glycerol-3-phosphate + Choline in the cytosol. sn-Glycero-3-phosphocholine glycerophosphohydrolase (EC 3.1.4.46), encoded by KMAKEL_04495.
- H2O + Glycerophosphoethanolamine => H+ + Glycerol-3-phosphate + Aminoethanol in the cytosol. sn-Glycero-3-phosphoethanolamine glycerophosphohydrolase (EC 3.1.4.46), encoded by KMAKEL_04495.

glycerol degradation V
- NAD + Glycerol <=> H+ + NADH + Glycerone in the cytosol. glycerol:NAD+ 2-oxidoreductase (EC 1.1.1.6), encoded by KMAKEL_02405 or KMAKEL_07150 or KMAKEL_11665 or KMAKEL_13690 or KMAKEL_18440.

glycerol degradation II
- NAD + Glycerol <=> H+ + NADH + Glycerone in the cytosol. glycerol:NAD+ 2-oxidoreductase (EC 1.1.1.6), encoded by KMAKEL_02405 or KMAKEL_07150 or KMAKEL_11665 or KMAKEL_13690 or KMAKEL_18440.

galactitol degradation
- ATP + D-Tagatose 6-phosphate => H+ + ADP + D-Tagatose 1,6-biphosphate in the cytosol. ATP:D-tagatose-6-phosphate 1-phosphotransferase (EC 2.7.1.11), encoded by KMAKEL_06365 or KMAKEL_07600 or KMAKEL_17860.
- D-Tagatose 1,6-biphosphate <=> Glycerone-phosphate + Glyceraldehyde3-phosphate in the cytosol. D-tagatose 1,6-bisphosphate D-glyceraldehyde-3-phosphate-lyase (glycerone-phosphate-forming) (EC 4.1.2.40), encoded by KMAKEL_03410 or KMAKEL_08485.

D-tagatose degradation
- D-Tagatose 1,6-biphosphate <=> Glycerone-phosphate + Glyceraldehyde3-phosphate in the cytosol. D-tagatose 1,6-bisphosphate D-glyceraldehyde-3-phosphate-lyase (glycerone-phosphate-forming) (EC 4.1.2.40), encoded by KMAKEL_03410 or KMAKEL_08485.

pyrimidine ribonucleosides salvage II
- H2O + Uridine <=> Uracil + D-Ribose in the cytosol. Uridine ribohydrolase (EC 3.2.2.3), encoded by KMAKEL_05035.
- H2O + Uridine <=> Uracil + beta-D-Ribofuranose in the cytosol. Uridine ribohydrolase (EC 3.2.2.3), encoded by KMAKEL_05035.

pyrimidine ribonucleosides salvage III
- H2O + Uridine <=> Uracil + D-Ribose in the cytosol. Uridine ribohydrolase (EC 3.2.2.3), encoded by KMAKEL_05035.
- H2O + Uridine <=> Uracil + beta-D-Ribofuranose in the cytosol. Uridine ribohydrolase (EC 3.2.2.3), encoded by KMAKEL_05035.

nitric oxide biosynthesis II (mammals)
- ATP + L-Aspartate + Citrulline => PPi + 2 H+ + AMP + L-Argininosuccinate in the cytosol. L-Citrulline:L-aspartate ligase (AMP-forming) (EC 6.3.4.5), encoded by KMAKEL_05600.
- L-Argininosuccinate <=> Fumarate + L-Arginine in the cytosol. 2-(Nomega-L-arginino)succinate arginine-lyase (fumarate-forming) (EC 4.3.2.1), encoded by KMAKEL_01325.

canavanine biosynthesis
- ATP + L-Aspartate + Citrulline => PPi + 2 H+ + AMP + L-Argininosuccinate in the cytosol. L-Citrulline:L-aspartate ligase (AMP-forming) (EC 6.3.4.5), encoded by KMAKEL_05600.
- L-Argininosuccinate <=> Fumarate + L-Arginine in the cytosol. 2-(Nomega-L-arginino)succinate arginine-lyase (fumarate-forming) (EC 4.3.2.1), encoded by KMAKEL_01325.

mevalonate pathway II (archaea)
- Isopentenyldiphosphate <=> DMAPP in the cytosol. Isopentenyl-diphosphate delta3-delta2-isomerase (EC 5.3.3.2), no gene assigned.
- Isopentenyl phosphate <=> DMAP in the cytosol. Isopentenyl phosphate isomerase (EC 5.3.3.2), no gene assigned.

isoprene biosynthesis II (engineered)
- Isopentenyldiphosphate <=> DMAPP in the cytosol. Isopentenyl-diphosphate delta3-delta2-isomerase (EC 5.3.3.2), no gene assigned.
- Isopentenyl phosphate <=> DMAP in the cytosol. Isopentenyl phosphate isomerase (EC 5.3.3.2), no gene assigned.

mevalonate pathway III (archaea)
- Isopentenyldiphosphate <=> DMAPP in the cytosol. Isopentenyl-diphosphate delta3-delta2-isomerase (EC 5.3.3.2), no gene assigned.
- Isopentenyl phosphate <=> DMAP in the cytosol. Isopentenyl phosphate isomerase (EC 5.3.3.2), no gene assigned.

mevalonate pathway IV (archaea)
- Isopentenyldiphosphate <=> DMAPP in the cytosol. Isopentenyl-diphosphate delta3-delta2-isomerase (EC 5.3.3.2), no gene assigned.
- Isopentenyl phosphate <=> DMAP in the cytosol. Isopentenyl phosphate isomerase (EC 5.3.3.2), no gene assigned.

mevalonate pathway I
- Isopentenyldiphosphate <=> DMAPP in the cytosol. Isopentenyl-diphosphate delta3-delta2-isomerase (EC 5.3.3.2), no gene assigned.
- Isopentenyl phosphate <=> DMAP in the cytosol. Isopentenyl phosphate isomerase (EC 5.3.3.2), no gene assigned.

L-histidine degradation IV
- 2-Oxoglutarate + L-Histidine <=> L-Glutamate + Imidazole pyruvate in the cytosol. L-histidine:2-oxoglutarate aminotransferase (EC 2.6.1.38), encoded by KMAKEL_00710.

imidazole-lactate degradation
- 2-Oxoglutarate + L-Histidine <=> L-Glutamate + Imidazole pyruvate in the cytosol. L-histidine:2-oxoglutarate aminotransferase (EC 2.6.1.38), encoded by KMAKEL_00710.

cannabinoid biosynthesis
- ATP + CoA + Butyrate => PPi + H+ + AMP + Butyryl-CoA in the cytosol. Butanoate:CoA ligase (AMP-forming) (EC 6.2.1.2, 6.2.1.3), encoded by KMAKEL_13825.

4-oxopentanoate degradation
- ATP + CoA + Butyrate => PPi + H+ + AMP + Butyryl-CoA in the cytosol. Butanoate:CoA ligase (AMP-forming) (EC 6.2.1.2, 6.2.1.3), encoded by KMAKEL_13825.

aldoxime degradation
- H2O + Nicotinamide => NH3 + Niacin in the cytosol. Nicotinamide amidohydrolase (EC 3.5.1.19), encoded by KMAKEL_01105.

4-hydroxymandelate degradation
- H2O + NAD + p-Hydroxybenzaldehyde <=> 2 H+ + NADH + 4-Hydroxybenzoate in the cytosol. 4-hydroxybenzaldehyde:NAD+ oxidoreductase (EC 1.2.1.28), encoded by KMAKEL_18435.
- H2O + NAD + 3-Hydroxybenzaldehyde <=> 2 H+ + NADH + 3-Hydroxybenzoate in the cytosol. 3-hydroxybenzaldehyde:NAD+ oxidoreductase (EC 1.2.1.28), encoded by KMAKEL_18435.

4-hydroxybenzoate biosynthesis IV (plants)
- H2O + NAD + p-Hydroxybenzaldehyde <=> 2 H+ + NADH + 4-Hydroxybenzoate in the cytosol. 4-hydroxybenzaldehyde:NAD+ oxidoreductase (EC 1.2.1.28), encoded by KMAKEL_18435.
- H2O + NAD + 3-Hydroxybenzaldehyde <=> 2 H+ + NADH + 3-Hydroxybenzoate in the cytosol. 3-hydroxybenzaldehyde:NAD+ oxidoreductase (EC 1.2.1.28), encoded by KMAKEL_18435.

L-serine biosynthesis II
- NAD + Glycerate <=> H+ + NADH + Hydroxypyruvate in the cytosol. D-Glycerate:NAD+ 2-oxidoreductase (EC 1.1.1.29), encoded by KMAKEL_00295 or KMAKEL_06915.
- NADP + Glycerate <=> H+ + NADPH + Hydroxypyruvate in the cytosol. D-Glycerate:NADP+ 2-oxidoreductase (EC 1.1.1.81), encoded by KMAKEL_00295 or KMAKEL_06915.

L-citrulline degradation
- Carbamoylphosphate + Ornithine => Phosphate + H+ + Citrulline in the cytosol. Carbamoyl-phosphate:L-ornithine carbamoyltransferase (EC 2.1.3.3), encoded by KMAKEL_07565.

S-methyl-5'-thioadenosine degradation IV
- H2O + 5-Methylthioadenosine <=> Adenine + 5-Methylthio-D-ribose in the cytosol. Methylthioadenosine methylthioribohydrolase (EC 3.2.2.9, 3.2.2.16), encoded by KMAKEL_06485.

S-methyl-5'-thioadenosine degradation I
- H2O + 5-Methylthioadenosine <=> Adenine + 5-Methylthio-D-ribose in the cytosol. Methylthioadenosine methylthioribohydrolase (EC 3.2.2.9, 3.2.2.16), encoded by KMAKEL_06485.

S-methyl-5'-thioadenosine degradation II
- Phosphate + 5-Methylthioadenosine <=> Adenine + methylthioribose-1-phosphate in the cytosol. S-methyl-5'-thioadenosine:phosphate S-methyl-5-thio-alpha-D-ribosyl-transferase (EC 2.4.2.28), encoded by KMAKEL_16260.
- Phosphate + 5'-Deoxyadenosine => Adenine + 5-Deoxyribose-1-phosphate in the cytosol. 5-deoxyadenosine phosphorylase (EC 2.4.2.28), encoded by KMAKEL_16260.

5'-deoxyadenosine degradation I
- Phosphate + 5-Methylthioadenosine <=> Adenine + methylthioribose-1-phosphate in the cytosol. S-methyl-5'-thioadenosine:phosphate S-methyl-5-thio-alpha-D-ribosyl-transferase (EC 2.4.2.28), encoded by KMAKEL_16260.
- Phosphate + 5'-Deoxyadenosine => Adenine + 5-Deoxyribose-1-phosphate in the cytosol. 5-deoxyadenosine phosphorylase (EC 2.4.2.28), encoded by KMAKEL_16260.

aminopropanol phosphate biosynthesis II
- NAD + L-Threonine => H+ + NADH + L-2-Amino-acetoacetate in the cytosol. L-Threonine:NAD+ oxidoreductase (EC 1.1.1.103), encoded by KMAKEL_11995.

L-threonine degradation II
- NAD + L-Threonine => H+ + NADH + L-2-Amino-acetoacetate in the cytosol. L-Threonine:NAD+ oxidoreductase (EC 1.1.1.103), encoded by KMAKEL_11995.

UDP-beta-L-arabinose biosynthesis I (from UDP-alpha-D-xylose)
- UDP-L-arabinose <=> UDP-xylose in the cytosol. UDP-L-arabinose 4-epimerase (EC 5.1.3.5), encoded by KMAKEL_04515.

2,3-dihydroxybenzoate biosynthesis
- NAD + 2,3-Dihydroxy-2,3-dihydrobenzoate <=> H+ + NADH + 2,3-Dihydroxybenzoate in the cytosol. 2,3-dihydro-2,3-dihydroxybenzoate:NAD+ oxidoreductase (EC 1.3.1.28, 1.1.1.109), encoded by KMAKEL_15475.

Rapoport-Luebering glycolytic shunt
- H2O + DPG => Phosphate + 2 H+ + 3-Phosphoglycerate in the cytosol. 2,3-bisphospho-D-glycerate 2-phosphohydrolase (EC 5.4.2.11, 3.1.3.13), no gene assigned.
- 2-Phospho-D-glycerate <=> 3-Phosphoglycerate in the cytosol. 2-Phospho-D-glycerate 2,3-phosphomutase (EC 5.4.2.12), encoded by KMAKEL_15750.

pentose phosphate pathway (non-oxidative branch)
- D-Ribulose5-phosphate <=> D-Xylulose5-phosphate in the cytosol. D-Ribulose-5-phosphate 3-epimerase (EC 5.1.3.1), encoded by KMAKEL_12820.
- Glyceraldehyde3-phosphate + Sedoheptulose7-phosphate <=> D-fructose-6-phosphate + D-Erythrose4-phosphate in the cytosol. sedoheptulose-7-phosphate:D-glyceraldehyde-3-phosphate glyceronetransferase (EC 2.2.1.2), encoded by KMAKEL_06340.

pentose phosphate pathway (partial)
- D-Ribulose5-phosphate <=> D-Xylulose5-phosphate in the cytosol. D-Ribulose-5-phosphate 3-epimerase (EC 5.1.3.1), encoded by KMAKEL_12820.

succinoglycan biosynthesis
- UDP-galactose + Undecaprenylphosphate <=> UMP + alpha-D-Galactosyl-diphosphoundecaprenol in the cytosol. UDP galactose:undecaprenyl-phosphate galactose phosphotransferase (EC 2.7.8.6), encoded by KMAKEL_05165.

Salmonella enterica serotype O:4 O antigen biosynthesis (group B1)
- UDP-galactose + Undecaprenylphosphate <=> UMP + alpha-D-Galactosyl-diphosphoundecaprenol in the cytosol. UDP galactose:undecaprenyl-phosphate galactose phosphotransferase (EC 2.7.8.6), encoded by KMAKEL_05165.

Salmonella enterica serotype O:8 O antigen biosynthesis
- UDP-galactose + Undecaprenylphosphate <=> UMP + alpha-D-Galactosyl-diphosphoundecaprenol in the cytosol. UDP galactose:undecaprenyl-phosphate galactose phosphotransferase (EC 2.7.8.6), encoded by KMAKEL_05165.

Salmonella enterica serotype O:9 O antigen biosynthesis
- UDP-galactose + Undecaprenylphosphate <=> UMP + alpha-D-Galactosyl-diphosphoundecaprenol in the cytosol. UDP galactose:undecaprenyl-phosphate galactose phosphotransferase (EC 2.7.8.6), encoded by KMAKEL_05165.

Salmonella enterica serotype O:3,10 O antigen biosynthesis
- UDP-galactose + Undecaprenylphosphate <=> UMP + alpha-D-Galactosyl-diphosphoundecaprenol in the cytosol. UDP galactose:undecaprenyl-phosphate galactose phosphotransferase (EC 2.7.8.6), encoded by KMAKEL_05165.

Salmonella enterica serotype O:9,46 O antigen biosynthesis
- UDP-galactose + Undecaprenylphosphate <=> UMP + alpha-D-Galactosyl-diphosphoundecaprenol in the cytosol. UDP galactose:undecaprenyl-phosphate galactose phosphotransferase (EC 2.7.8.6), encoded by KMAKEL_05165.

Salmonella enterica serotype O:2 O antigen biosynthesis
- UDP-galactose + Undecaprenylphosphate <=> UMP + alpha-D-Galactosyl-diphosphoundecaprenol in the cytosol. UDP galactose:undecaprenyl-phosphate galactose phosphotransferase (EC 2.7.8.6), encoded by KMAKEL_05165.

Salmonella enterica serotype O:9,46,27 O antigen biosynthesis
- UDP-galactose + Undecaprenylphosphate <=> UMP + alpha-D-Galactosyl-diphosphoundecaprenol in the cytosol. UDP galactose:undecaprenyl-phosphate galactose phosphotransferase (EC 2.7.8.6), encoded by KMAKEL_05165.

Porphyromonas gingivalis O-LPS antigen biosynthesis
- UDP-galactose + Undecaprenylphosphate <=> UMP + alpha-D-Galactosyl-diphosphoundecaprenol in the cytosol. UDP galactose:undecaprenyl-phosphate galactose phosphotransferase (EC 2.7.8.6), encoded by KMAKEL_05165.

4-deoxy-L-threo-hex-4-enopyranuronate degradation
- NAD + 2-keto-3-deoxygluconate <=> H+ + NADH + 2,5-Diketo-3-deoxy-D-gluconate in the cytosol. 2-Dehydro-3-deoxy-D-gluconate:NAD+ 5-oxidoreductase (EC 1.1.1.125), encoded by KMAKEL_15475.
- (2R)-2-hydroxy-4-oxopentanedioate <=> Pyruvate + Glyoxalate in the cytosol. D-4-Hydroxy-2-oxoglutarate glyoxylate-lyase (EC 4.1.1.112, 4.1.1.3, 7.2.4.2), encoded by KMAKEL_21525 and KMAKEL_21530.

3,6-anhydro-alpha-L-galactopyranose degradation
- NAD + 2-keto-3-deoxygluconate <=> H+ + NADH + 2,5-Diketo-3-deoxy-D-gluconate in the cytosol. 2-Dehydro-3-deoxy-D-gluconate:NAD+ 5-oxidoreductase (EC 1.1.1.125), encoded by KMAKEL_15475.
- (2R)-2-hydroxy-4-oxopentanedioate <=> Pyruvate + Glyoxalate in the cytosol. D-4-Hydroxy-2-oxoglutarate glyoxylate-lyase (EC 4.1.1.112, 4.1.1.3, 7.2.4.2), encoded by KMAKEL_21525 and KMAKEL_21530.

2-deoxy-D-glucose 6-phosphate degradation
- NAD + 2-keto-3-deoxygluconate <=> H+ + NADH + 2,5-Diketo-3-deoxy-D-gluconate in the cytosol. 2-Dehydro-3-deoxy-D-gluconate:NAD+ 5-oxidoreductase (EC 1.1.1.125), encoded by KMAKEL_15475.
- NAD + 2-Deoxy-D-gluconate <=> H+ + NADH + 3-Dehydro-2-deoxy-D-gluconate in the cytosol. 2-deoxy-D-gluconate 3-dehydrogenase (EC 1.1.1.125), encoded by KMAKEL_15475.

methylamine degradation II
- ATP + L-Glutamate + Methanamine => Phosphate + H+ + ADP + N5-Methyl-L-glutamine in the cytosol. L-Glutamate:methylamine ligase (ADP-forming) (EC 6.3.4.12), encoded by KMAKEL_01125.

trehalose degradation VI (periplasmic)
- D-Glucose <=> beta-D-Glucose in the cytosol. D-glucose 1-epimerase (EC 5.1.3.3), encoded by KMAKEL_19030.
- beta D-Galactose <=> Galactose in the cytosol. aldose-1-epimerase (EC 5.1.3.3), encoded by KMAKEL_19030.

acrylate degradation
- NAD + Hydracrylic acid <=> H+ + NADH + 3-Oxopropanoate in the cytosol. 3-hydroxypropanoate:NAD+ oxidoreductase (EC 1.1.1.59), encoded by KMAKEL_02405 or KMAKEL_13690 or KMAKEL_18440.

myo-inositol degradation I
- DKHP <=> Glycerone-phosphate + 3-Oxopropanoate in the cytosol. 2-Deoxy-5-keto-D-gluconic acid 6-phosphate Dihydroxyacetone phosphate-lyase (EC 4.1.2.29), encoded by KMAKEL_03410.

D-arabitol degradation
- ATP + D-Lyxulose => H+ + ADP + D-Xylulose5-phosphate in the cytosol. ATP:D-xylulose 5-phosphotransferase (EC 2.7.1.17), encoded by KMAKEL_05975 or KMAKEL_12085.

xylitol degradation
- NAD + Xylitol <=> H+ + NADH + D-Lyxulose in the cytosol. Xylitol:NAD+ 2-oxidoreductase (D-xylulose-forming) (EC 1.1.1.9), encoded by KMAKEL_06840 or KMAKEL_11995.
- ATP + D-Lyxulose => H+ + ADP + D-Xylulose5-phosphate in the cytosol. ATP:D-xylulose 5-phosphotransferase (EC 2.7.1.17), encoded by KMAKEL_05975 or KMAKEL_12085.

D-xylose degradation I
- ATP + D-Lyxulose => H+ + ADP + D-Xylulose5-phosphate in the cytosol. ATP:D-xylulose 5-phosphotransferase (EC 2.7.1.17), encoded by KMAKEL_05975 or KMAKEL_12085.

succinate fermentation to butanoate
- NAD + 4-Hydroxybutanoate <=> H+ + NADH + 4-Oxobutanoate in the cytosol. 4-Hydroxybutanoate:NAD+ oxidoreductase (EC 1.1.1.61), encoded by KMAKEL_13690 or KMAKEL_18440.
- H+ + NADPH + Succinyl-CoA <=> NADP + CoA + 4-Oxobutanoate in the cytosol. succinate-semialdehyde:NADP+ oxidoreductase (CoA-acylating) (EC 1.2.1.76), encoded by KMAKEL_11665.

L-histidine degradation III
- 2 H+ + 5-Formiminotetrahydrofolate => NH3 + 5-10-Methenyltetrahydrofolate in the cytosol. 5-Formiminotetrahydrofolate ammonia-lyase (cyclizing) (EC 4.3.1.4), encoded by KMAKEL_16355.
- H2O + 5-10-Methenyltetrahydrofolate <=> H+ + 10-Formyltetrahydrofolate in the cytosol. 5,10-Methenyltetrahydrofolate 5-hydrolase(decyclizing) (EC 3.5.4.9), encoded by KMAKEL_16360.